One subsystem of blankName (saracardoso/Metabolic_Models), a genome-scale metabolic model of Homo sapiens: 32 reactions and 31 genes.

reaction | equation | compartment | EC | gene rule | PMID
MAR03986 | 2 chitin-component + H2O → chitobiose | extracellular | - | CHIT1 or CHIA | 17267599 Closed in the default model.
MAR03988 | chitobiose + H2O → 2 N-acetylglucosamine | lysosome | 3.2.1.52 | HEXB or HEXD or HEXA | 10481922, 2423070, 6219664, 758959 Closed in the default model.
MAR04124 | H+ + UDP-glucuronate → CO2 + UDP-xylose | endoplasmic reticulum | 4.1.1.35 | UXS1 | 11877387
MAR04494 | ATP + glucosamine → ADP + glucosamine-6-phosphate + H+ | cytosol | 2.7.1.1 | GCK or HKDC1 or HK1 or HK2 or HK3 | 16906315, 7061426, 7150652, 8717435 Closed in the default model.
MAR04299 | glucosamine-6-phosphate + H2O → fructose-6-phosphate + H+ + NH3 | cytosol | 3.5.99.6 | GNPDA1 or GNPDA2 | 10481053, 12965206, 14484386, 7577655 Closed in the default model.
MAR04300 | fructose-6-phosphate + glutamine → glucosamine-6-phosphate + glutamate | cytosol | 2.6.1.16 | GFPT2 or GFPT1 | 10806197, 1247594
MAR04628 | acetyl-CoA + glucosamine-6-phosphate → CoA + H+ + N-acetylglucosamine-6-phosphate | cytosol | 2.3.1.4 | GNPNAT1 | 10777580, 13428743, 2390284
MAR04629 | H2O + N-acetylglucosamine-6-phosphate → acetate + glucosamine-6-phosphate | cytosol | 3.5.1.25 | AMDHD2 or CEMP1 | -
MAR04631 | N-acetylglucosamine-6-phosphate → N-acetylglucosamine-1-phosphate | cytosol | 5.4.2.3 | PGM3 | 11004509, 1149741
MAR04158 | H+ + N-acetylglucosamine-1-phosphate + UTP → PPi + UDP-N-acetylglucosamine | cytosol | 2.7.7.23 | UAP1 or UAP1L1 | 6303311
MAR04159 | UDP-N-acetyl-D-galactosamine ⇌ UDP-N-acetylglucosamine | cytosol | 5.1.3.7 | GALE | 11841944, 2820646, 656081
MAR04526 | H2O + UDP-N-acetylglucosamine → H+ + N-acetyl-D-mannosamine + UDP | cytosol | 5.1.3.14 | GNE | 10431835, 15748884, 3740419, 4337336, 5063602, 5417402, 9305887, 9305888 Closed in the default model.
MAR04527 | N-acetyl-D-mannosamine ⇌ N-acetylglucosamine | cytosol | 5.1.3.8 | RENBP | 10502668, 11098137, 3977862, 3995085, 6303311, 9990133
MAR04524 | ATP + N-acetylglucosamine → ADP + H+ + N-acetylglucosamine-6-phosphate | cytosol | 2.7.1.59 | NAGK | 10824116, 9523722
MAR04528 | ATP + N-acetyl-D-mannosamine → ADP + H+ + N-acetylmannosamine-6-phosphate | cytosol | 2.7.1.60 | GNE | 10431835, 6303311
MAR04529 | H2O + N-acetylmannosamine-6-phosphate + PEP → N-acetylneuraminate-9-phosphate + Pi | cytosol | 2.5.1.56, 2.5.1.57 | NANS | 10749855, 11886839, 3977862, 6093772
MAR04530 | H2O + N-acetylneuraminate-9-phosphate → N-acetylneuraminate + Pi | cytosol | 3.1.3.29 | NANP | 16237198, 6093772, 6651781
MAR04531 | H+ + N-acetylneuraminate + NADH + O2 → H2O + NAD+ + neungc | cytosol | 1.14.18.2 | - | 11522391, 12192086 Closed in the default model.
MAR08373 | N-acetyl-D-mannosamine + pyruvate ⇌ N-acetylneuraminate | cytosol | - | NPL | -
MAR08377 | CTP + N-acetylneuraminate → CMP-N-acetylneuraminate + PPi | cytosol | 2.7.7.43 | CMAS | -
MAR04525 | H2O + UDP-N-acetylglucosamine → H+ + N-acetyl-D-mannosamine + UDP | endoplasmic reticulum | 5.1.3.14 | GNE | 10431835, 15748884, 3740419, 4337336, 5063602, 5417402, 9305887, 9305888 Closed in the default model.
MAR04532 | CMP-neuNGc + PPi → CTP + neungc | cytosol | 2.7.7.43 | CMAS | 1577759, 422125, 4288894, 4803836, 9689047 Closed in the default model.
MAR04533 | CMP-neuNGc + H2O + NAD+ → CMP-N-acetylneuraminate + H+ + NADH + O2 | cytosol | 1.14.18.2 | - | 11211935, 2249689, 8112313 Closed in the default model.
MAR04534 | CMP-neuNGc + H2O + NADP+ → CMP-N-acetylneuraminate + H+ + NADPH + O2 | cytosol | 1.14.18.2 | - | 10052592, 1964451, 2249689 Closed in the default model.
MAR04536 | CMP-N-acetylneuraminate + PPi → CTP + N-acetylneuraminate | nucleus | 2.7.7.43 | CMAS | 6084482, 9689047 Closed in the default model.
MAR08366 | ATP + N-acetylgalactosamine → ADP + H+ + N-acetylgalactosamine-1-phosphate | cytosol | - | - | -
MAR08368 | H+ + N-acetylgalactosamine-1-phosphate + UTP → PPi + UDP-N-acetyl-D-galactosamine | cytosol | - | - | -
MAR08367 | ITP + N-acetylgalactosamine → H+ + IDP + N-acetylgalactosamine-1-phosphate | cytosol | - | - | - Closed in the default model.
MAR08371 | H2O + mannose-6-phosphate + PEP → 3-deoxy-D-glycero-D-galacto-2-nonulosonic acid-9-phosphate + Pi | cytosol | - | NANS | -
MAR08372 | 3-deoxy-D-glycero-D-galacto-2-nonulosonic acid-9-phosphate + H2O → 3-deoxy-D-glycero-D-galacto-2-nonulosonic acid + Pi | cytosol | - | - | -
MAR08375 | chitin-component + H2O → N-acetylglucosamine | cytosol | 3.2.1.14 | MANSC1 or CHI3L1 or CHIT1 or CHIA | - Closed in the default model.
MAR08376 | chitin-component + H2O → N-acetylglucosamine | extracellular | 3.2.1.14 | CHIA | - Closed in the default model.

Subsystem: Amino sugar and nucleotide sugar metabolism